EMBL GEMs Comamonas testosteroni TK102: genome-scale metabolic model of Comamonas testosteroni TK102
Built automatically with CarveMe from the RefSeq genome (Machado et al. 2018, PMID 30192979).

The model has 1920 reactions, 1333 metabolites and 998 genes. Metabolites by compartment: cytosol 874, periplasm 265, extracellular space 194.
The model file names no subsystems; reactions are grouped by the subsystem or pathway that their identifiers have in BiGG, VMH, KEGG or MetaCyc, so a group may be only a fragment of its pathway.

Subsystems (reactions, genes):
- Exchange and demand reactions: 194, 0
- Transport, Inner Membrane: 188, 125
- Glycerophospholipid metabolism: 170, 20
- Cofactor and Prosthetic Group Biosynthesis: 133, 118
- Cell Envelope Biosynthesis: 112, 44
- Transport, Outer Membrane Porin: 103, 3
- Nucleotide Salvage Pathway: 102, 74
- Alternate Carbon Metabolism: 86, 93
- Transport: 78, 64
- Membrane Lipid Metabolism: 54, 49
- Inorganic Ion Transport and Metabolism: 45, 40
- Transport, extracellular: 41, 33
- Murein Recycling: 31, 22
- Transport, Outer Membrane: 27, 7
- Arginine and proline metabolism: 27, 32
- Purine and Pyrimidine Biosynthesis: 26, 26
- Lipopolysaccharide Biosynthesis / Recycling: 25, 17
- Oxidative Phosphorylation: 24, 41
- Reactions with no subsystem: 21, 16
- Tyrosine, Tryptophan, and Phenylalanine Metabolism: 20, 25
- Valine, leucine, and isoleucine metabolism: 18, 25
- Glycolysis / Gluconeogenesis: 18, 20
- Histidine metabolism: 16, 18
- Aromatic Compounds Degradation, B Ketoadipate pathway: 15, 11
- Methionine Metabolism: 15, 17
- Cysteine Metabolism: 14, 18
- PHAs Metabolism: 14, 3
- Citric Acid Cycle: 13, 22
- Threonine and Lysine Metabolism: 13, 19
- Murein Biosynthesis: 12, 10
- Folate Metabolism: 12, 9
- Pyruvate metabolism: 11, 15
- Alanine and Aspartate Metabolism: 11, 13
- Glycine and Serine Metabolism: 10, 15
- Pentose phosphate pathway: 10, 9
- Carbohydrates and related molecules: 9, 6
- Amino acids and related molecules: 8, 3
- 4 hydroxyphenylacetate catabolism: 7, 7
- Tyrosine metabolism: 7, 7
- Nucleotides and nucleic acids: 7, 3
- Aromatic Compound degradation: 7, 6
- Nitrogen metabolism: 7, 6
- Phosphate and sulfur: 7, 1
- Anaplerotic Reactions: 7, 8
- Lipids: 6, 6
- Vitamins and Cofactor Biosynthesis: 6, 4
- Lysine metabolism: 6, 3
- Glutamate metabolism: 6, 7
- Valine, leucine and isoleucine degradation: 5, 4
- Putative Transporters: 5, 0
- Methylglyoxal Metabolism: 4, 7
- Energy Metabolism: 4, 2
- NAD Metabolism: 4, 5
- Fatty Acid Degradation: 3, 8
- Propanoate metabolism: 3, 4
- TCA cycle: 3, 3
- Sulfur metabolism: 3, 4
- Nucleotides: 3, 3
- Fatty acid activation: 3, 6
- Central Metabolism: 3, 4
- Glyoxylate Metabolism: 3, 4
- Glycine, serine, alanine, and threonine metabolism: 3, 3
- Purine synthesis: 2, 1
- Glycerolipid metabolism: 2, 3
- Redox Metabolism: 2, 2
- Purine metabolism: 2, 1
- ATP-driven transport: 2, 13
- Alanine, aspartate and glutamate metabolism: 2, 2
- Glycine, serine and threonine metabolism: 2, 2
- Alternate Carbon and Nitrogen source, Amines and Polyamines Metabolism: 2, 2
- Butanoate metabolism: 2, 2
- cyanophycin metabolism: 2, 1
- Riboflavin metabolism: 2, 2
- Galactose metabolism: 2, 0
- Glyoxylate and dicarboxylate metabolism: 2, 5
- Terpenoid backbone biosynthesis: 2, 3
- Channel-type facilitator: 2, 4
- Biomass and maintenance functions: 2, 3
- Gluconeogenesis: 2, 2
- Respiration: 2, 2
- Benzoate degradation: 1, 3
- Urea cycle and metabolism of amino groups: 1, 1
- Aminosugars metabolism: 1, 0
- Vitamins & Cofactor Biosynthesis: 1, 1
- Coenzymes and prosthetic groups: 1, 1
- Purine metabolism (De novo): 1, 2
- IMP Biosynthesis: 1, 2
- 1 2 Propanediol Catabolism: 1, 1
- Urea cycle/amino group metabolism: 1, 1
- Other Amino Acid Metabolism: 1, 2
- Other function: 1, 1
- Transport, ABC system: 1, 0
- Pyrimidine metabolism: 1, 1
- Secondary transporters: 1, 0
- Folate biosynthesis: 1, 0
- Fructose and mannose metabolism: 1, 1
- Methane metabolism: 1, 3
- Membrane bioenergetics: 1, 0
- Photosynthesis: 1, 0
- Glycolysis: 1, 2
- Calvin cycle/Pentose phosphate pathway: 1, 1
- Glutathione metabolism: 1, 2
- Citrate cycle (TCA cycle): 1, 1
- Polyprenyl Metabolism: 1, 1
- Other: 1, 0
- Amino Acid Metabolism: 1, 2
- Aromatic Acid Breakdown: 1, 0
- Fatty Acid Metabolism: 1, 1
- Vitamin B6 metabolism: 1, 2
- Pyridoxine Metabolism: 1, 1
- Oxidoreduction of electron transfer metabolites: 1, 1
- SUCC transport: 1, 1
- Cofactor and Prosthetic Group Metabolism: 1, 6
- Tryptophan metabolism: 1, 4
- Aminosugar metabolism: 1, 1
- UREA CYCLE: 1, 7

Biomass reaction Biomass reaction: 0.000215957 10-Formyltetrahydrofolate + 0.497466 L-Alanine + 0.000215957 S-Adenosyl-L-methionine + 0.286451 L-Arginine + 0.233442 L-Asparagine + 0.233442 L-Aspartate + 52.4155 ATP + 0.00504062 Calcium + 0.00504062 Chloride + 0.000557809 Coenzyme A + 9.68419e-05 Co2+ + 0.129292 CTP + 0.000686609 Cu2+ + 0.0886878 L-Cysteine + 0.0253397 DATP + 0.0261638 DCTP + 0.0261638 DGTP + 0.0253397 DTTP + 0.000215957 Flavin adenine dinucleotide oxidized + 0.00650293 Fe2+ + 0.00756142 Fe3+ + 0.254849 L-Glutamine + 0.254849 L-Glutamate + 0.59329 Glycine + 0.208303 GTP + 47.0666 H2O + 0.0917461 L-Histidine + 0.281354 L-Isoleucine + 0.189029 Potassium + 0.436303 L-Leucine + 0.332324 L-Lysine + 0.148832 L-Methionine + 0.00840103 Magnesium + 0.000215957 5,10-Methylenetetrahydrofolate + 0.000669178 Mn2+ + 9.68419e-05 Menaquinol 8 + 0.00177318 Nicotinamide adenine dinucleotide + 0.000432883 Nicotinamide adenine dinucleotide phosphate + 0.179414 L-Phenylalanine + 0.214074 L-Proline + 0.000215957 Pyridoxal 5'-phosphate + 0.000215957 Riboflavin + 0.208977 L-Serine + 0.004201 Sulfate + 0.000215957 5,6,7,8-Tetrahydrofolate + 0.000215957 Thiamine diphosphate + 0.245675 L-Threonine + 0.0550478 L-Tryptophan + 0.133541 L-Tyrosine + 0.0968419 Undecaprenyl-diphospho-N-acetylmuramoyl-(N-acetylglucosamine)-L-ala-D-glu-meso-2,6-diaminopimeloyl-D-ala-D-ala + 0.139553 UTP + 0.409798 L-Valine + 0.000330231 Zinc => 52.2462 ADP + 52.2462 H+ + 52.242 Phosphate + 0.749462 Diphosphate